Organism: Bacteroides fragilis
Category: Metabolite Pathway / Metabolic
Propagated by homology from SMP0653532

Description:
The metabolism of 1-Acyl-sn-glycero-3-phosphoethanolamine compounds represents a tightly coordinated sequence of biosynthetic and degradative processes that connect lipid metabolism with central carbon pathways such as glycolysis. The pathway typically begins with the formation of glycerol 3-phosphate, generated through the NADPH-dependent reduction of dihydroxyacetone phosphate (DHAP) by glycerol-3-phosphate dehydrogenase, linking the lipid pathway to glycolytic intermediates. This glycerol 3-phosphate then serves as a foundational scaffold for phospholipid biosynthesis. In the first acylation step, glycerol-3-phosphate acyltransferase transfers an acyl group from a corresponding acyl-CoA (such as lauroyl-, myristoyl-, or palmitoyl-CoA) to the sn-1 position, producing a lysophosphatidic acid (LysoPA) species. A second acyl chain, typically unsaturated, is added at the sn-2 position by 1-acylglycerol-3-phosphate O-acyltransferase, forming a fully acylated phosphatidic acid (PA). This PA is then activated by CDP-diglyceride synthetase using cytidine triphosphate (CTP) to yield CDP-diacylglycerol (CDP-DG), a key intermediate in the biosynthesis of phospholipids. Through the action of phosphatidylserine synthase, L-serine is incorporated to form phosphatidylserine (PS), which is subsequently decarboxylated by phosphatidylserine decarboxylase to produce phosphatidylethanolamine (PE). This PE can then undergo N-acylation of its ethanolamine headgroup, catalyzed by phospholipase A1, which transfers an additional acyl group (often saturated) from an acyl-CoA to form 1-Acyl-sn-glycero-3-phosphoethanolamine (N-acyl-PE). At this point, the N-acyl-PE molecule may function as a membrane-associated signaling or structural lipid. However, it can also be routed back into central metabolism. Glycerophosphoryl diester phosphodiesterase hydrolyzes the compound to yield 1-acyl-sn-glycerol 3-phosphate, ethanolamine, and a proton. The liberated ethanolamine is further catabolized by ethanolamine ammonia-lyase, which converts it into acetaldehyde and ammonia. Acetaldehyde is then oxidized by acetaldehyde dehydrogenase in the presence of NAD⁺ and Coenzyme A to form acetyl-CoA, a core metabolic intermediate that feeds directly into the TCA cycle or glycolysis via the acetyl-CoA.

Pathway: 2-Acyl-sn-glycero-3-phosphoglycerol (N-C14:0) metabolism (SMP0678939)